AC (cumbof/muODE): isopropanol biosynthesis (engineered)
Organism: an organism or community that the file does not name
21 reactions and 1 gene.

reaction | equation | compartment | EC | gene rule | PMID
rxn00598_c0: Succinyl-CoA:acetyl-CoA C-acyltransferase | CoA + 3-Oxoadipyl-CoA => Acetyl-CoA + Succinyl-CoA | cytosol | 2.3.1.16, 2.3.1.9 | CP102254_1_2108 | -
rxn00178_c0: Acetyl-CoA:acetyl-CoA C-acetyltransferase | 2 Acetyl-CoA <=> CoA + Acetoacetyl-CoA | cytosol | 2.3.1.16, 2.3.1.9 | CP102254_1_2108 | -
rxn00676_c0: acetyl-CoA:propanoyl-CoA 2-C-acetyltransferase | Acetyl-CoA + Propionyl-CoA <=> CoA + 2-Methylacetoacetyl-CoA | cytosol | 2.3.1.16, 2.3.1.9 | CP102254_1_2108 | -
rxn00874_c0: butanoyl-CoA:acetyl-CoA C-butanoyltransferase | Acetyl-CoA + Butyryl-CoA <=> CoA + 3-Oxohexanoyl-CoA | cytosol | 2.3.1.16, 2.3.1.9 | CP102254_1_2108 | -
rxn02680_c0: Octanoyl-CoA:acetyl-CoA C-acyltransferase | Acetyl-CoA + Octanoyl-CoA <=> CoA + 3-Oxodecanoyl-CoA | cytosol | 2.3.1.16, 2.3.1.9 | CP102254_1_2108 | -
rxn02804_c0: myristoyl-CoA:acetylCoA C-myristoyltransferase | Acetyl-CoA + Myristoyl-CoA <=> CoA + 3-Oxopalmitoyl-CoA | cytosol | 2.3.1.16, 2.3.1.9 | CP102254_1_2108 | -
rxn03243_c0: Decanoyl-CoA:acetyl-CoA C-acyltransferase | Acetyl-CoA + Decanoyl-CoA <=> CoA + 3-Oxododecanoyl-CoA | cytosol | 2.3.1.16, 2.3.1.9 | CP102254_1_2108 | -
rxn03248_c0: Hexanoyl-CoA:acetyl-CoA C-acyltransferase | Acetyl-CoA + Hexanoyl-CoA <=> CoA + 3-Oxooctanoyl-CoA | cytosol | 2.3.1.16, 2.3.1.9 | CP102254_1_2108 | -
rxn03796_c0: rxn03796 | CoA + Benzoyl acetyl-CoA <=> H+ + Acetyl-CoA + Benzoyl-CoA | cytosol | 2.3.1.16, 2.3.1.9 | CP102254_1_2108 | -
rxn05831_c0: Acyl-CoA:acetyl-CoA C-acyltransferase | Acetyl-CoA + Acyl-CoA <=> CoA + 3-Oxoacyl-CoA | cytosol | 2.3.1.16, 2.3.1.9 | CP102254_1_2108 | -
rxn05938_c0: pyruvate ferredoxin oxidoreductase | H+ + CO2 + Acetyl-CoA + 2 Reducedferredoxin <=> Pyruvate + CoA + 2 Oxidizedferredoxin | cytosol | 1.2.7.1 | - | -
rxn06510_c0: Lauroyl-CoA:acetyl-CoA C-acyltransferase | Acetyl-CoA + Lauroyl-CoA <=> CoA + 3-Oxotetradecanoyl-CoA | cytosol | 2.3.1.16, 2.3.1.9 | CP102254_1_2108 | -
rxn07681_c0: rxn07681 | Acetyl-CoA + OPC6-CoA <=> CoA + 3-Oxo-OPC8-CoA | cytosol | 2.3.1.16, 2.3.1.9 | CP102254_1_2108 | -
rxn07685_c0: rxn07685 | Acetyl-CoA + OPC4-CoA <=> CoA + 3-Oxo-OPC6-CoA | cytosol | 2.3.1.16, 2.3.1.9 | CP102254_1_2108 | -
rxn07689_c0: rxn07689 | Acetyl-CoA + (+)-7-Isojasmonic acid CoA <=> CoA + 3-Oxo-OPC4-CoA | cytosol | 2.3.1.16, 2.3.1.9 | CP102254_1_2108 | -
rxn07727_c0: rxn07727 | Acetyl-CoA + (4Z,7Z,10Z,13Z,16Z,19Z)-Docosahexaenoyl-CoA <=> CoA + (6Z,9Z,12Z,15Z,18Z,21Z)-3-Oxotetracosahexa-6,9,12,15,18,21-enoyl-CoA | cytosol | 2.3.1.16, 2.3.1.9 | CP102254_1_2108 | -
rxn07743_c0: rxn07743 | Acetyl-CoA + (4Z,7Z,10Z,13Z,16Z)-Docosapentaenoyl-CoA <=> CoA + (6Z,9Z,12Z,15Z,18Z)-3-Oxotetracosapenta-6,9,12,15,18-enoyl-CoA | cytosol | 2.3.1.16, 2.3.1.9 | CP102254_1_2108 | -
rxn07880_c0: 7-methyl-3-oxo-6-octenoyl-CoA:acetyl-CoA C-acyltransferase | CoA + 7-Methyl-3-oxo-6-octenoyl-CoA <=> Acetyl-CoA + 5-Methylhex-4-enoyl-CoA | cytosol | 2.3.1.16, 2.3.1.9 | CP102254_1_2108 | -
rxn07884_c0: 3-methylcrotonyl-CoA:acetyl-CoA C-acyltransferase | CoA + 5-Methyl-3-oxo-4-hexenoyl-CoA <=> H+ + Acetyl-CoA + Dimethylacryloyl-CoA | cytosol | 2.3.1.16, 2.3.1.9 | CP102254_1_2108 | -
rxn03288_c0: acetyl-CoA C-acyltransferase, putative / 3-ketoacyl-CoA thiolase, putative | CoA + 3alpha,7alpha-Dihydroxy-5beta-24-oxocholestanoyl-CoA => Propionyl-CoA + Chenodeoxyglycocholoyl-CoA | cytosol | 2.3.1.16, 2.3.1.9 | CP102254_1_2108 | -
rxn08767_c0: 3-ketoacyl-CoA thiolase | CoA + 3-Oxostearoyl-CoA => H+ + Acetyl-CoA + Palmitoyl-CoA | cytosol | 2.3.1.16, 2.3.1.9 | CP102254_1_2108 | -